Pathway: Metabolic pathways - Gilliamella apis (part 6 of 6)
KEGG pathway gaq01100
Organism: Gilliamella apis (Prokaryotes > Bacteria > other Gammaproteobacteria > Gilliamella)
Genes are placed on KEGG's reference pathway by orthology. The organism may not use every step.

Further reactions
- Stachyose <=> D-Gal alpha 1->6D-Gal alpha 1->6D-Glucose. Stachyose + H2O <=> D-Gal alpha 1->6D-Gal alpha 1->6D-Glucose + D-Fructose (R03635, EC 3.2.1.26). Catalysed by beta-fructofuranosidase: RAM11_01970.
- sn-Glycerol 3-phosphate <=> Glycerone phosphate. sn-Glycerol 3-phosphate + NAD+ <=> Glycerone phosphate + NADH + H+ (R00842, EC 1.1.1.94). Catalysed by glycerol-3-phosphate dehydrogenase (NAD(P)+): gpsA (RAM11_03400).
- sn-Glycerol 3-phosphate <=> Glycerone phosphate. sn-Glycerol 3-phosphate + NADP+ <=> Glycerone phosphate + NADPH + H+ (R00844, EC 1.1.1.94). Catalysed by glycerol-3-phosphate dehydrogenase (NAD(P)+): gpsA.
- sn-Glycerol 3-phosphate <=> 1-Acyl-sn-glycerol 3-phosphate. Acyl phosphate + sn-Glycerol 3-phosphate <=> 1-Acyl-sn-glycerol 3-phosphate + Orthophosphate (R12241, EC 2.3.1.275). Catalysed by acyl phosphate:glycerol-3-phosphate acyltransferase: plsY (RAM11_06290).
- 1,2-Diacyl-sn-glycerol <=> Phosphatidate. ATP + 1,2-Diacyl-sn-glycerol <=> ADP + Phosphatidate (R02240, EC 2.7.1.107). Catalysed by diacylglycerol kinase (ATP): RAM11_02755.
- N-Acetyl-D-glucosamine 6-phosphate <=> D-Glucosamine 6-phosphate. N-Acetyl-D-glucosamine 6-phosphate + H2O <=> D-Glucosamine 6-phosphate + Acetate (R02059, EC 3.5.1.25). Catalysed by N-acetylglucosamine-6-phosphate deacetylase: nagA (RAM11_01770).
- N-Acetyl-D-glucosamine 6-phosphate <=> N-Acetylmuramic acid 6-phosphate. (R)-Lactate + N-Acetyl-D-glucosamine 6-phosphate <=> N-Acetylmuramic acid 6-phosphate + H2O (R08555, EC 4.2.1.126). Catalysed by N-acetylmuramic acid 6-phosphate etherase: murQ (RAM11_03380).
- Ethylene glycol <=> Glycolaldehyde. Ethylene glycol + NAD+ <=> Glycolaldehyde + NADH + H+ (R01781, EC 1.1.1.77). Catalysed by lactaldehyde reductase: fucO (RAM11_02395), fucO (RAM11_09055).
- Globotriaosylceramide <=> Globoside. H2O + Globoside <=> N-Acetyl-D-galactosamine + Globotriaosylceramide (R05963, EC 3.2.1.52). Catalysed by hexosaminidase: RAM11_08735.
- GM3 <=> GM2. GM2 + H2O <=> GM3 + N-Acetyl-D-galactosamine (R06004, EC 3.2.1.52). Catalysed by hexosaminidase: RAM11_08735.
- Pectate <=> 4-(4-Deoxy-alpha-D-gluc-4-enuronosyl)-D-galacturonate. Pectate <=> 4-(4-Deoxy-alpha-D-gluc-4-enuronosyl)-D-galacturonate + Pectate (R02361, EC 4.2.2.2, 4.2.2.9). Catalysed by pectate lyase: RAM11_01200; pectate disaccharide-lyase: RAM11_01195.
- 4-(4-Deoxy-alpha-D-gluc-4-enuronosyl)-D-galacturonate <=> 5-Dehydro-4-deoxy-D-glucuronate. 4-(4-Deoxy-alpha-D-gluc-4-enuronosyl)-D-galacturonate <=> 2 5-Dehydro-4-deoxy-D-glucuronate (R04382, EC 4.2.2.6). Catalysed by oligogalacturonide lyase: RAM11_01185.
- Digalacturonate <=> 4-Deoxy-L-threo-hex-4-enopyranuronate. Digalacturonate <=> 4-Deoxy-L-threo-hex-4-enopyranuronate + D-Galacturonate (R13198, EC 4.2.2.6). Catalysed by oligogalacturonide lyase: RAM11_01185.
- 4-Deoxy-L-threo-hex-4-enopyranuronate <=> 5-Dehydro-4-deoxy-D-glucuronate (R13196, EC 4.2.99.25). Catalysed by unsaturated pyranuronate lyase: RAM11_01175.
- CDP-diacylglycerol <=> Phosphatidylglycerophosphate. CDP-diacylglycerol + sn-Glycerol 3-phosphate <=> CMP + Phosphatidylglycerophosphate (R01801, EC 2.7.8.5). Catalysed by CDP-diacylglycerol---glycerol-3-phosphate 3-phosphatidyltransferase: pgsA (RAM11_06930).
- Phosphatidylglycerophosphate <=> Phosphatidylglycerol. Phosphatidylglycerophosphate + H2O <=> Phosphatidylglycerol + Orthophosphate (R02029, EC 3.1.3.27). Catalysed by phosphatidylglycerophosphatase A: RAM11_01875; phosphatidylglycerophosphatase B: RAM11_04805.
- Cardiolipin <=> Phosphatidylglycerol. 2 Phosphatidylglycerol <=> Cardiolipin + Glycerol (R07390, EC 2.7.8.-). Catalysed by cardiolipin synthase A/B: cls (RAM11_10480).
- D-Glucose 6-phosphate <=> D-Glucose. ATP + D-Glucose <=> ADP + D-Glucose 6-phosphate (R00299, EC 2.7.1.2). Catalysed by glucokinase: RAM11_08910.
- D-Glucose 6-phosphate <=> D-Fructose 6-phosphate (R00771, EC 5.3.1.9). Catalysed by glucose-6-phosphate isomerase: pgi.
- D-Ornithine <=> Putrescine. D-Ornithine <=> Putrescine + CO2 (R12304, EC 4.1.1.116). Catalysed by D-ornithine/D-lysine decarboxylase: lysA.
- Lactosylceramide sulfate <=> Gangliotriaosylceramide-II3 sulfate. Gangliotriaosylceramide-II3 sulfate + H2O <=> Lactosylceramide sulfate + N-Acetyl-D-galactosamine (R12963, EC 3.2.1.52). Catalysed by hexosaminidase: RAM11_08735.
- Glutathione <=> Cys-Gly. Glutathione + H2O <=> Cys-Gly + L-Glutamate (R00494, EC 3.4.19.13). Catalysed by gamma-glutamyltranspeptidase / glutathione hydrolase: ggt (RAM11_09390).
- Cys-Gly <=> Glycine + L-Cysteine. Cys-Gly + H2O <=> L-Cysteine + Glycine (R00899, EC 3.4.11.1, 3.4.11.2, 3.4.11.23, 3.4.13.-). Catalysed by leucyl aminopeptidase: RAM11_07850; aminopeptidase N: pepN (RAM11_04085); dipeptidase D: RAM11_06420; PepB aminopeptidase: pepB (RAM11_00585).
- Glutathione <=> (5-L-Glutamyl)-L-amino acid. Glutathione + L-Amino acid <=> Cys-Gly + (5-L-Glutamyl)-L-amino acid (R01262, EC 2.3.2.2). Catalysed by gamma-glutamyltranspeptidase / glutathione hydrolase: ggt.
- Glutathione <=> R-S-Glutathione. RX + Glutathione <=> Halide + R-S-Glutathione (R03522, EC 2.5.1.18). Catalysed by glutathione S-transferase: RAM11_03285.
- R-S-Glutathione <=> R-S-Cysteinylglycine. R-S-Glutathione + H2O <=> R-S-Cysteinylglycine + L-Glutamate (R03916, EC 2.3.2.2). Catalysed by gamma-glutamyltranspeptidase / glutathione hydrolase: ggt.
- R-S-Cysteinylglycine <=> S-Substituted L-cysteine. R-S-Cysteinylglycine + H2O <=> S-Substituted L-cysteine + Glycine (R04951, EC 3.4.11.1, 3.4.11.2, 3.4.11.23, 3.4.13.-). Catalysed by leucyl aminopeptidase: RAM11_07850; aminopeptidase N: pepN; dipeptidase D: RAM11_06420; PepB aminopeptidase: pepB.
- Glutathione disulfide <=> Glutathione. 2 Glutathione + NADP+ <=> Glutathione disulfide + NADPH + H+ (R00115, EC 1.8.1.7). Catalysed by glutathione reductase (NADPH): gorA (RAM11_04190).
- 4-Hydroxy-2-oxoglutarate <=> Glyoxylate. 4-Hydroxy-2-oxoglutarate <=> Pyruvate + Glyoxylate (R00470, EC 4.1.3.42). Catalysed by 2-dehydro-3-deoxyphosphogluconate aldolase / (4S)-4-hydroxy-2-oxoglutarate aldolase: RAM11_07930, RAM11_10290.
- L-Asparagine <=> L-Aspartate. ATP + L-Aspartate + Ammonia <=> AMP + Diphosphate + L-Asparagine (R00483, EC 6.3.1.1). Catalysed by aspartate--ammonia ligase: asnA (RAM11_06060).
- L-Asparagine <=> L-Aspartate. L-Asparagine + H2O <=> L-Aspartate + Ammonia (R00485, EC 3.5.1.1). Catalysed by L-asparaginase: RAM11_06600.
- L-Asparagine <=> L-Aspartate. ATP + L-Aspartate + L-Glutamine + H2O <=> AMP + Diphosphate + L-Asparagine + L-Glutamate (R00578, EC 6.3.5.4). Catalysed by asparagine synthase (glutamine-hydrolysing): asnB (RAM11_00935).
- ITP <=> IMP. ITP + H2O <=> IMP + Diphosphate (R00720, EC 3.6.1.66). Catalysed by XTP/dITP diphosphohydrolase: RAM11_02980; nucleoside triphosphate diphosphatase: mazG.
- ITP <=> IDP. ATP + IDP <=> ADP + ITP (R00722, EC 2.7.4.6). Catalysed by nucleoside-diphosphate kinase: ndk.
- Ethanol <=> Acetaldehyde. Ethanol + NAD+ <=> Acetaldehyde + NADH + H+ (R00754, EC 1.1.1.1). Catalysed by acetaldehyde dehydrogenase / alcohol dehydrogenase: adhE; alcohol dehydrogenase, propanol-preferring: adhP.
- D-Ribose <=> D-Ribose 5-phosphate. ATP + D-Ribose <=> ADP + D-Ribose 5-phosphate (R01051, EC 2.7.1.15). Catalysed by ribokinase: rbsK (RAM11_04875), rbsK (RAM11_11170).
- ADP-ribose <=> D-Ribose 5-phosphate. ADP-ribose + H2O <=> AMP + D-Ribose 5-phosphate (R01054, EC 3.6.1.13, 3.6.1.-). Catalysed by ADP-ribose diphosphatase: nudF (RAM11_10490).
- Butanal <=> Butanoyl-CoA. Butanal + CoA + NAD+ <=> Butanoyl-CoA + NADH + H+ (R01172, EC 1.2.1.10). Catalysed by acetaldehyde dehydrogenase / alcohol dehydrogenase: adhE.
- O-Acetyl-L-homoserine <=> L-Homocysteine. O-Acetyl-L-homoserine + Hydrogen sulfide <=> L-Homocysteine + Acetate (R01287, EC 2.5.1.49). Catalysed by O-acetylhomoserine (thiol)-lyase: RAM11_00095.
- Acyl-[acyl-carrier protein] <=> trans-2,3-Dehydroacyl-[acyl-carrier protein]. Acyl-[acyl-carrier protein] + NADP+ <=> trans-2,3-Dehydroacyl-[acyl-carrier protein] + NADPH + H+ (R01404, EC 1.3.1.10). Catalysed by enoyl-[acyl-carrier protein] reductase I: fabI.
- 2-Dehydro-3-deoxy-D-xylonate <=> Pyruvate. 2-Dehydro-3-deoxy-D-xylonate <=> Pyruvate + Glycolaldehyde (R01782, EC 4.1.2.28). Catalysed by 2-dehydro-3-deoxy-D-pentonate aldolase: RAM11_02435.
- D-Xylose <=> D-Xylulose (R01432, EC 5.3.1.5). Catalysed by xylose isomerase: xylA.
- Deoxycytidine <=> dCMP. dCMP + H2O <=> Deoxycytidine + Orthophosphate (R01664, EC 3.1.3.5, 3.1.3.89). Catalysed by 5'/3'-nucleotidase: surE; 5'-deoxynucleotidase: yfbR; 5'-nucleotidase / UDP-sugar diphosphatase: ushA.
- (R)-S-Lactoylglutathione <=> (R)-Lactate. (R)-S-Lactoylglutathione + H2O <=> Glutathione + (R)-Lactate (R01736, EC 3.1.2.6). Catalysed by hydroxyacylglutathione hydrolase: RAM11_00765, gloB (RAM11_07180).
- 2-Keto-D-gluconic acid <=> D-Gluconic acid. D-Gluconic acid + NADP+ <=> 2-Keto-D-gluconic acid + NADPH + H+ (R01739, EC 1.1.1.215). Catalysed by glyoxylate/hydroxypyruvate/2-ketogluconate reductase: RAM11_03580.
- O-Acetyl-L-homoserine <=> L-Homoserine. Acetyl-CoA + L-Homoserine <=> CoA + O-Acetyl-L-homoserine (R01776, EC 2.3.1.31). Catalysed by homoserine O-acetyltransferase/O-succinyltransferase: RAM11_06995; homoserine O-succinyltransferase/O-acetyltransferase: metA.
- Glutathionylspermidine <=> Spermidine + Glutathione. ATP + Glutathione + Spermidine <=> ADP + Orthophosphate + Glutathionylspermidine (R01917, EC 6.3.1.8). Catalysed by glutathionylspermidine amidase/synthetase: gss (RAM11_00085).
- Glutathionylspermidine <=> Spermidine + Glutathione. Glutathionylspermidine + H2O <=> Glutathione + Spermidine (R01918, EC 3.5.1.78). Catalysed by glutathionylspermidine amidase/synthetase: gss.
- O-Acetyl-L-homoserine <=> L-Homocysteine. O-Acetyl-L-homoserine + Thiosulfate + Thioredoxin + H+ <=> L-Homocysteine + Sulfite + Thioredoxin disulfide + Acetate (R02026). Catalysed by cystathionine gamma-synthase: metB; O-acetylhomoserine (thiol)-lyase: RAM11_00095.
- Propane-1,2-diol <=> (S)-Lactaldehyde. Propane-1,2-diol + NAD+ <=> (S)-Lactaldehyde + NADH + H+ (R02257, EC 1.1.1.77). Catalysed by lactaldehyde reductase: fucO.
- (S)-Lactaldehyde <=> Methylglyoxal. (S)-Lactaldehyde + NAD+ <=> Methylglyoxal + NADH + H+ (R10715, EC 1.1.1.6). Catalysed by glycerol dehydrogenase: RAM11_02740.
- Nicotinamide-beta-riboside <=> Nicotinamide. Nicotinamide-beta-riboside + Orthophosphate <=> Nicotinamide + alpha-D-Ribose 1-phosphate (R02294, EC 2.4.2.1). Catalysed by purine-nucleoside phosphorylase: RAM11_09100; purine-nucleoside phosphorylase: deoD.
- Nicotinamide-beta-riboside <=> Nicotinamide D-ribonucleotide. Nicotinamide D-ribonucleotide + H2O <=> Nicotinamide-beta-riboside + Orthophosphate (R02323, EC 3.1.3.5). Catalysed by 5'/3'-nucleotidase: surE; 5'-nucleotidase / UDP-sugar diphosphatase: ushA.
- Nicotinamide D-ribonucleotide <=> NAD+. NAD+ + H2O <=> AMP + Nicotinamide D-ribonucleotide (R00103, EC 3.6.1.22, 3.6.1.9). Catalysed by NAD+ diphosphatase: nudC; nucleoside triphosphate diphosphatase: mazG.
- Nicotinamide D-ribonucleotide <=> NAD+. ATP + Nicotinamide D-ribonucleotide <=> Diphosphate + NAD+ (R00137, EC 2.7.7.1, 2.7.7.18). Catalysed by nicotinate-nucleotide adenylyltransferase: nadD; HTH-type transcriptional regulator, transcriptional repressor of NAD biosynthesis genes: nadR.
- Nicotinamide-beta-riboside <=> Nicotinamide D-ribonucleotide. ATP + Nicotinamide-beta-riboside <=> ADP + Nicotinamide D-ribonucleotide (R02324, EC 2.7.1.22). Catalysed by HTH-type transcriptional regulator, transcriptional repressor of NAD biosynthesis genes: nadR.
- L-Rhamnose <=> L-Rhamnulose (R02437, EC 5.3.1.14). Catalysed by L-rhamnose isomerase: RAM11_09070.
- L-Rhamnulose <=> L-Rhamnulose 1-phosphate. ATP + L-Rhamnulose <=> ADP + L-Rhamnulose 1-phosphate (R03014, EC 2.7.1.5). Catalysed by rhamnulokinase: rhaB.
- L-Rhamnulose 1-phosphate <=> Glycerone phosphate. L-Rhamnulose 1-phosphate <=> Glycerone phosphate + (S)-Lactaldehyde (R02263, EC 4.1.2.19). Catalysed by rhamnulose-1-phosphate aldolase: rhaD.
- L-Rhamnonate <=> 2-Dehydro-3-deoxy-L-rhamnonate. L-Rhamnonate <=> 2-Dehydro-3-deoxy-L-rhamnonate + H2O (R03774, EC 4.2.1.90). Catalysed by L-rhamnonate dehydratase: rhmD (RAM11_02410).
- 2-Dehydro-3-deoxy-L-rhamnonate <=> (S)-Lactaldehyde. 2-Dehydro-3-deoxy-L-rhamnonate <=> (S)-Lactaldehyde + Pyruvate (R02261, EC 4.1.2.53). Catalysed by 2-dehydro-3-deoxy-L-rhamnonate aldolase: yfaU (RAM11_02400).
- Deoxyuridine <=> dUMP. ATP + Deoxyuridine <=> ADP + dUMP (R02099, EC 2.7.1.21). Catalysed by thymidine kinase: RAM11_05985.
- Deoxyuridine <=> dUMP. dUMP + H2O <=> Deoxyuridine + Orthophosphate (R02102, EC 3.1.3.5, 3.1.3.89). Catalysed by 5'/3'-nucleotidase: surE; 5'-deoxynucleotidase: yfbR; 5'-nucleotidase / UDP-sugar diphosphatase: ushA.
- Deoxyuridine <=> Uracil. Deoxyuridine + Orthophosphate <=> Uracil + 2-Deoxy-D-ribose 1-phosphate (R02484, EC 2.4.2.2, 2.4.2.1). Catalysed by pyrimidine-nucleoside phosphorylase: RAM11_04960; purine-nucleoside phosphorylase: RAM11_09100; purine-nucleoside phosphorylase: deoD.
- (R)-S-Lactoylglutathione <=> Methylglyoxal. (R)-S-Lactoylglutathione <=> Glutathione + Methylglyoxal (R02530, EC 4.4.1.5). Catalysed by lactoylglutathione lyase: gloA (RAM11_05810).
- beta-D-Fructose 6-phosphate <=> alpha-D-Glucose 6-phosphate. alpha-D-Glucose 6-phosphate <=> beta-D-Fructose 6-phosphate (R02740, EC 5.3.1.9). Catalysed by glucose-6-phosphate isomerase: pgi.
- 2-Deoxy-D-ribose 1-phosphate <=> 2-Deoxy-D-ribose 5-phosphate (R02749, EC 5.4.2.7). Catalysed by phosphopentomutase: RAM11_04990.
- 2-Deoxy-D-ribose 5-phosphate <=> D-Glyceraldehyde 3-phosphate. 2-Deoxy-D-ribose 5-phosphate <=> D-Glyceraldehyde 3-phosphate + Acetaldehyde (R01066, EC 4.1.2.4). Catalysed by deoxyribose-phosphate aldolase: deoC (RAM11_02000), deoC (RAM11_08770).
- 2-Deoxy-D-ribose 5-phosphate <=> Deoxyribose. 2-Deoxy-D-ribose 5-phosphate + ADP <=> Deoxyribose + ATP (R02750, EC 2.7.1.15). Catalysed by ribokinase: rbsK.
- 3-Oxoacyl-[acyl-carrier protein] <=> (3R)-3-Hydroxyacyl-[acyl-carrier protein]. (3R)-3-Hydroxyacyl-[acyl-carrier protein] + NADP+ <=> 3-Oxoacyl-[acyl-carrier protein] + NADPH + H+ (R02767, EC 1.1.1.100). Catalysed by 3-oxoacyl-[acyl-carrier protein] reductase: fabG, RAM11_09990.
- (3R)-3-Hydroxyacyl-[acyl-carrier protein] <=> trans-2,3-Dehydroacyl-[acyl-carrier protein]. (3R)-3-Hydroxyacyl-[acyl-carrier protein] <=> trans-2,3-Dehydroacyl-[acyl-carrier protein] + H2O (R10208, EC 4.2.1.59). Catalysed by 3-hydroxyacyl-[acyl-carrier protein] dehydratase / trans-2-decenoyl-[acyl-carrier protein] isomerase: fabA; 3-hydroxyacyl-[acyl-carrier-protein] dehydratase: fabZ.
- UDP-N-acetylmuramoyl-L-alanine <=> UDP-N-acetylmuramoyl-L-alanyl-D-glutamate. ATP + UDP-N-acetylmuramoyl-L-alanine + D-Glutamate <=> ADP + Orthophosphate + UDP-N-acetylmuramoyl-L-alanyl-D-glutamate (R02783, EC 6.3.2.9). Catalysed by UDP-N-acetylmuramoylalanine--D-glutamate ligase: murD (RAM11_10870).
- UDP-N-acetylmuramoyl-L-alanyl-gamma-D-glutamyl-L-lysine <=> UDPMurNAc(oyl-L-Ala-D-gamma-Glu-L-Lys-D-Ala-D-Ala). ATP + UDP-N-acetylmuramoyl-L-alanyl-gamma-D-glutamyl-L-lysine + D-Alanyl-D-alanine <=> ADP + Orthophosphate + UDPMurNAc(oyl-L-Ala-D-gamma-Glu-L-Lys-D-Ala-D-Ala) (R04573, EC 6.3.2.10). Catalysed by UDP-N-acetylmuramoyl-tripeptide--D-alanyl-D-alanine ligase: murF.
- UDPMurNAc(oyl-L-Ala-D-gamma-Glu-L-Lys-D-Ala-D-Ala) <=> MurAc(oyl-L-Ala-D-gamma-Glu-L-Lys-D-Ala-D-Ala)-diphospho-undecaprenol. UDPMurNAc(oyl-L-Ala-D-gamma-Glu-L-Lys-D-Ala-D-Ala) + di-trans,poly-cis-Undecaprenyl phosphate <=> UMP + MurAc(oyl-L-Ala-D-gamma-Glu-L-Lys-D-Ala-D-Ala)-diphospho-undecaprenol (R05629, EC 2.7.8.13). Catalysed by phospho-N-acetylmuramoyl-pentapeptide-transferase: mraY.
- XTP <=> Xanthosine 5'-phosphate. XTP + H2O <=> Xanthosine 5'-phosphate + Diphosphate (R02720, EC 3.6.1.66). Catalysed by XTP/dITP diphosphohydrolase: RAM11_02980.
- Pantetheine <=> Pantetheine 4'-phosphate. ATP + Pantetheine <=> ADP + Pantetheine 4'-phosphate (R02971, EC 2.7.1.33). Catalysed by type I pantothenate kinase: coaA.
- 3-Mercaptolactate <=> Mercaptopyruvate. 3-Mercaptolactate + NAD+ <=> Mercaptopyruvate + NADH + H+ (R03104, EC 1.1.1.27). Catalysed by L-lactate dehydrogenase: RAM11_04720.
- UDP-N-acetylmuramoyl-L-alanine <=> UDP-N-acetylmuramate. ATP + UDP-N-acetylmuramate + L-Alanine <=> ADP + Orthophosphate + UDP-N-acetylmuramoyl-L-alanine (R03193, EC 6.3.2.8). Catalysed by UDP-N-acetylmuramate--alanine ligase: murC (RAM11_10850).
- O-Acetyl-L-homoserine <=> L-Cystathionine. O-Acetyl-L-homoserine + L-Cysteine <=> L-Cystathionine + Acetate (R03217, EC 2.5.1.48). Catalysed by cystathionine gamma-synthase: metB.
- Pseudouridine <=> Pseudouridine 5'-phosphate. ATP + Pseudouridine <=> ADP + Pseudouridine 5'-phosphate (R03315, EC 2.7.1.83). Catalysed by pseudouridine kinase: RAM11_00505.
- 2',3'-Cyclic AMP <=> 3'-AMP. 2',3'-Cyclic AMP + H2O <=> 3'-AMP (R03537, EC 3.1.4.16). Catalysed by 2',3'-cyclic-nucleotide 2'-phosphodiesterase / 3'-nucleotidase: RAM11_04605, RAM11_04970.
- 3'-AMP <=> Adenosine. 3'-AMP + H2O <=> Adenosine + Orthophosphate (R01562, EC 3.1.3.6). Catalysed by 2',3'-cyclic-nucleotide 2'-phosphodiesterase / 3'-nucleotidase: RAM11_04605, RAM11_04970; 5'/3'-nucleotidase: surE.
- 2',3'-Cyclic UMP <=> 3'-UMP. 2',3'-Cyclic UMP + H2O <=> 3'-UMP (R03538, EC 3.1.4.16). Catalysed by 2',3'-cyclic-nucleotide 2'-phosphodiesterase / 3'-nucleotidase: RAM11_04605, RAM11_04970.
- 3'-UMP <=> Uridine. 3'-UMP + H2O <=> Uridine + Orthophosphate (R01877, EC 3.1.3.6). Catalysed by 2',3'-cyclic-nucleotide 2'-phosphodiesterase / 3'-nucleotidase: RAM11_04605, RAM11_04970; 5'/3'-nucleotidase: surE.
- Carbamate <=> Carbamoyl phosphate. ATP + Carbamate <=> ADP + Carbamoyl phosphate (R01395, EC 2.7.2.2, 6.3.5.5). Catalysed by carbamate kinase: RAM11_06070; carbamoyl-phosphate synthase large subunit: carB.
- D-Allose 6-phosphate <=> D-Allulose 6-phosphate (R09030, EC 5.3.1.6). Catalysed by ribose 5-phosphate isomerase B: RAM11_01190, rpiB.
- Selenophosphoric acid <=> L-Selenocysteinyl-tRNA(Sec). L-Seryl-tRNA(Sec) + Selenophosphoric acid <=> L-Selenocysteinyl-tRNA(Sec) + Orthophosphate (R08219, EC 2.9.1.1). Catalysed by L-seryl-tRNA(Ser) seleniumtransferase: RAM11_02685.
- Glutaminyl-tRNA <=> L-Glutamine. ATP + L-Glutamine + tRNA(Gln) <=> AMP + Diphosphate + Glutaminyl-tRNA (R03652, EC 6.1.1.18). Catalysed by glutaminyl-tRNA synthetase: glnS (RAM11_11860).
- 2',3'-Cyclic CMP <=> 3'-CMP. 2',3'-Cyclic CMP + H2O <=> 3'-CMP (R03929, EC 3.1.4.16). Catalysed by 2',3'-cyclic-nucleotide 2'-phosphodiesterase / 3'-nucleotidase: RAM11_04605, RAM11_04970.
- 3'-CMP <=> Cytidine. 3'-CMP + H2O <=> Cytidine + Orthophosphate (R02370, EC 3.1.3.6). Catalysed by 2',3'-cyclic-nucleotide 2'-phosphodiesterase / 3'-nucleotidase: RAM11_04605, RAM11_04970; 5'/3'-nucleotidase: surE.
- Globoside <=> alpha-D-Galactosyl-(1->4)-beta-D-galactosyl-(1->4)-beta-D-glucosyl-(1<->1)-ceramide. alpha-D-Galactosyl-(1->4)-beta-D-galactosyl-(1->4)-beta-D-glucosyl-(1<->1)-ceramide + N-Acetyl-D-galactosamine <=> Globoside + H2O (R04184, EC 3.2.1.52). Catalysed by hexosaminidase: RAM11_08735.
- N-Acetyl-D-galactosaminyl-(N-acetylneuraminyl)-D-galactosyl-D-glucosylceramide <=> GM3. N-Acetyl-D-galactosaminyl-(N-acetylneuraminyl)-D-galactosyl-D-glucosylceramide + H2O <=> GM3 + N-Acetyl-D-galactosamine (R04586, EC 3.2.1.52). Catalysed by hexosaminidase: RAM11_08735.
- L-Selenocysteine <=> L-Selenocystathionine. O-Phosphorylhomoserine + L-Selenocysteine <=> L-Selenocystathionine + Orthophosphate (R04944, EC 2.5.1.48). Catalysed by cystathionine gamma-synthase: metB.
- L-Selenocystathionine <=> Selenohomocysteine. L-Selenocystathionine + H2O <=> Selenohomocysteine + Ammonia + Pyruvate (R04941, EC 4.4.1.13). Catalysed by cysteine-S-conjugate beta-lyase: metC.
- Selenohomocysteine <=> L-Selenomethionine. Selenohomocysteine + 5-Methyltetrahydropteroyltri-L-glutamate <=> L-Selenomethionine + Tetrahydropteroyltri-L-glutamate (R09365, EC 2.1.1.14). Catalysed by 5-methyltetrahydropteroyltriglutamate--homocysteine methyltransferase: metE.
- L-Selenomethionine <=> Selenomethionyl-tRNA(Met). ATP + L-Selenomethionine + tRNA(Met) <=> AMP + Diphosphate + Selenomethionyl-tRNA(Met) (R04773, EC 6.1.1.10). Catalysed by methionyl-tRNA synthetase: metG (RAM11_10510).
- L-Selenocysteine <=> L-Selenocystathionine. O-Succinyl-L-homoserine + L-Selenocysteine <=> L-Selenocystathionine + Succinate (R04946, EC 2.5.1.48). Catalysed by cystathionine gamma-synthase: metB.
- GA2 <=> Lactosylceramide. GA2 + H2O <=> Lactosylceramide + N-Acetyl-D-galactosamine (R03492, EC 3.2.1.52). Catalysed by hexosaminidase: RAM11_08735.
- 2',3'-Cyclic GMP <=> Guanosine 3'-phosphate. 2',3'-Cyclic GMP + H2O <=> Guanosine 3'-phosphate (R05135, EC 3.1.4.16). Catalysed by 2',3'-cyclic-nucleotide 2'-phosphodiesterase / 3'-nucleotidase: RAM11_04605, RAM11_04970.
- Guanosine 3'-phosphate <=> Guanosine. Guanosine 3'-phosphate + H2O <=> Guanosine + Orthophosphate (R02148, EC 3.1.3.6). Catalysed by 2',3'-cyclic-nucleotide 2'-phosphodiesterase / 3'-nucleotidase: RAM11_04605, RAM11_04970; 5'/3'-nucleotidase: surE.
- trans-3-Chloroallyl aldehyde <=> trans-3-Chloro-2-propene-1-ol. trans-3-Chloro-2-propene-1-ol + NAD+ <=> trans-3-Chloroallyl aldehyde + NADH + H+ (R05233, EC 1.1.1.1). Catalysed by acetaldehyde dehydrogenase / alcohol dehydrogenase: adhE; alcohol dehydrogenase, propanol-preferring: adhP.
- cis-3-Chloroallyl aldehyde <=> cis-3-Chloro-2-propene-1-ol. cis-3-Chloro-2-propene-1-ol + NAD+ <=> cis-3-Chloroallyl aldehyde + NADH + H+ (R05234, EC 1.1.1.1). Catalysed by acetaldehyde dehydrogenase / alcohol dehydrogenase: adhE; alcohol dehydrogenase, propanol-preferring: adhP.
- L-Allothreonine <=> Glycine. L-Allothreonine <=> Glycine + Acetaldehyde (R06171, EC 4.1.2.48). Catalysed by threonine aldolase: RAM11_01020.
- N-Acetyl-D-galactosamine <=> N-Acetyl-D-galactosamine 6-phosphate. N-Acetyl-D-galactosamine + Protein N(pi)-phospho-L-histidine <=> N-Acetyl-D-galactosamine 6-phosphate + Protein histidine (R08366, EC 2.7.1.-). Catalysed by N-acetylgalactosamine PTS system EIIA component: agaF (RAM11_00260); N-acetylgalactosamine PTS system EIIB component: agaV (RAM11_00245); N-acetylgalactosamine PTS system EIIC component: agaW (RAM11_00250); N-acetylgalactosamine PTS system EIID component: RAM11_00255.
- N-Acetyl-D-galactosamine 6-phosphate <=> D-Galactosamine 6-phosphate. N-Acetyl-D-galactosamine 6-phosphate + H2O <=> D-Galactosamine 6-phosphate + Acetate (R05168, EC 3.5.1.-). Catalysed by N-acetylgalactosamine-6-phosphate deacetylase: nagA (RAM11_00265).
- D-Galactosamine <=> D-Galactosamine 6-phosphate. D-Galactosamine + Protein N(pi)-phospho-L-histidine <=> D-Galactosamine 6-phosphate + Protein histidine (R08367, EC 2.7.1.-). Catalysed by N-acetylgalactosamine PTS system EIIA component: agaF.
- Linamarin <=> Acetone cyanohydrin. Linamarin + H2O <=> Acetone cyanohydrin + beta-D-Glucose (R10040, EC 3.2.1.21). Catalysed by beta-glucosidase: bglX, RAM11_09610; beta-glucosidase: RAM11_08805.
- Propane-1,2-diol <=> Hydroxyacetone. Propane-1,2-diol + NAD+ <=> Hydroxyacetone + NADH + H+ (R10717, EC 1.1.1.6). Catalysed by glycerol dehydrogenase: RAM11_02740.
- L-Allothreonine <=> L-2-Amino-3-oxobutanoic acid. L-Allothreonine + NADP+ <=> L-2-Amino-3-oxobutanoic acid + NADPH + H+ (R10851, EC 1.1.1.381). Catalysed by 3-hydroxy acid dehydrogenase / malonic semialdehyde reductase: RAM11_10990.
- (S)-2-Aminobutanoate <=> 2-Oxobutanoate. (S)-2-Aminobutanoate + 2-Oxoglutarate <=> 2-Oxobutanoate + L-Glutamate (R10991, EC 2.6.1.42). Catalysed by branched-chain amino acid aminotransferase: RAM11_04745.
- (S)-2-Aminobutanoate <=> gamma-L-Glutamyl-L-2-aminobutyrate. ATP + L-Glutamate + (S)-2-Aminobutanoate <=> ADP + Orthophosphate + gamma-L-Glutamyl-L-2-aminobutyrate (R10993, EC 6.3.2.2). Catalysed by glutamate---cysteine ligase: gshA.
- gamma-L-Glutamyl-L-2-aminobutyrate <=> Ophthalmate. ATP + gamma-L-Glutamyl-L-2-aminobutyrate + Glycine <=> ADP + Orthophosphate + Ophthalmate (R10994, EC 6.3.2.3). Catalysed by glutathione synthase: gshB.
- H. pylori KDO2-lipid IVA <=> Stearoyl-KDO2-lipid IVA. Octadecanoyl-[acyl-carrier protein] + H. pylori KDO2-lipid IVA <=> Stearoyl-KDO2-lipid IVA + Acyl-carrier protein (R12193, EC 2.3.1.-). Catalysed by Kdo2-lipid IVA lauroyltransferase/acyltransferase: lpxL.
- Acyl-[acyl-carrier protein] <=> Acyl phosphate. Acyl-[acyl-carrier protein] + Orthophosphate <=> Acyl phosphate + Acyl-carrier protein (R12240, EC 2.3.1.274). Catalysed by phosphate acyltransferase: plsX (RAM11_02710).
- Daidzin <=> Daidzein. Daidzin + H2O <=> Daidzein + beta-D-Glucose (R13051, EC 3.2.1.21). Catalysed by beta-glucosidase: bglX, RAM11_09610; beta-glucosidase: RAM11_08805.
- Acyl-[acyl-carrier protein] + Malonyl-[acyl-carrier protein] <=> 3-Oxoacyl-[acyl-carrier protein] + CO2 + Acyl-carrier protein (R02768, EC 2.3.1.179, 2.3.1.41). Catalysed by 3-oxoacyl-[acyl-carrier-protein] synthase I: fabB, RAM11_09980; 3-oxoacyl-[acyl-carrier-protein] synthase II: fabF, RAM11_09995.

Other genes on the map
- atpB (RAM11_00700): F0F1 ATP synthase subunit A [K02108]
- atpF (RAM11_00710): F0F1 ATP synthase subunit B [K02109]
- atpE (RAM11_00705): F0F1 ATP synthase subunit C [K02110]
- atpA (RAM11_00720): F0F1 ATP synthase subunit alpha [K02111; EC 7.1.2.2, 7.2.2.1]
- atpD (RAM11_00730): F0F1 ATP synthase subunit beta [K02112; EC 7.1.2.2, 7.2.2.1]
- atpH (RAM11_00715): F0F1 ATP synthase subunit delta [K02113]
- RAM11_00735: F0F1 ATP synthase subunit epsilon [K02114]
- atpG (RAM11_00725): F0F1 ATP synthase subunit gamma [K02115]
- nagB (RAM11_01775): glucosamine-6-phosphate deaminase [K02564; EC 3.5.99.6]
- rfaC (RAM11_08290): lipopolysaccharide heptosyltransferase RfaC [K02841; EC 2.4.99.23]
- rfaF (RAM11_08285): ADP-heptose--LPS heptosyltransferase RfaF [K02843; EC 2.4.99.24]
- RAM11_10555: glycosyltransferase family 4 protein [K02844; EC 2.4.1.-]
- rfaP (RAM11_10560): lipopolysaccharide core heptose(I) kinase RfaP [K02848; EC 2.7.1.235]
- RAM11_10790: lipopolysaccharide core heptose(II) kinase RfaY [K02850; EC 2.7.1.-]
- RAM11_09250: glycosyltransferase [K03275; EC 2.4.1.-]
- ftsI (RAM11_10890): peptidoglycan glycosyltransferase FtsI [K03587; EC 3.4.16.4]
- mtgA (RAM11_01030): monofunctional biosynthetic peptidoglycan transglycosylase [K03814; EC 2.4.99.28]
- RAM11_01825: NAD(P)/FAD-dependent oxidoreductase [K03885; EC 1.6.5.9]
- mrcB (RAM11_11675): bifunctional glycosyl transferase/transpeptidase [K05365; EC 2.4.99.28, 3.4.16.4]
- RAM11_09550: PBP1A family penicillin-binding protein [K05366; EC 2.4.99.28, 3.4.16.4]
- pbpC (RAM11_05250): penicillin-binding protein 1C [K05367; EC 2.4.99.28]
- mrdA (RAM11_01265): penicillin-binding protein 2 [K05515; EC 3.4.16.4]
- RAM11_01275: serine hydrolase [K07258; EC 3.4.16.4]
- dacB (RAM11_10380): serine-type D-Ala-D-Ala carboxypeptidase [K07259; EC 3.4.16.4, 3.4.21.-]
- RAM11_07000: SCP2 domain-containing protein [K24843]

Modules complete in this genome
- Valine/isoleucine biosynthesis, pyruvate => valine / 2-oxobutanoate => isoleucine (M00019)
- Serine biosynthesis, glycerate-3P => serine (M00020)
- Cysteine biosynthesis, serine => cysteine (M00021)
- Shikimate pathway, phosphoenolpyruvate + erythrose-4P => chorismate (M00022)
- Tryptophan biosynthesis, chorismate => tryptophan (M00023)
- Phenylalanine biosynthesis, chorismate => phenylpyruvate => phenylalanine (M00024)
- Tyrosine biosynthesis, chorismate => HPP => tyrosine (M00025)
- Riboflavin biosynthesis, plants and bacteria, GTP => riboflavin/FMN/FAD (M00125)
- Tetrahydrofolate biosynthesis, GTP => THF (M00126)
- Histidine biosynthesis, PRPP => histidine (M00026)
- Ornithine biosynthesis, glutamate => ornithine (M00028)
- De novo purine biosynthesis, PRPP + glutamine => IMP (M00048)
- Adenine ribonucleotide biosynthesis, IMP => ADP,ATP (M00049)
- Guanine ribonucleotide biosynthesis, IMP => GDP,GTP (M00050)
- Pyrimidine ribonucleotide biosynthesis, UMP => UDP/UTP,CDP/CTP (M00052)
- Deoxyribonucleotide biosynthesis, ADP/GDP/CDP/UDP => dATP/dGTP/dCTP/dUTP (M00053)
- Glucuronate degradation, glucuronate => pyruvate + glyceraldehyde-3P (M00061)
- ADP-LDmanHep biosynthesis, sedoheptulose-7P => ADP-LDmanHep (M00064)
- C1-unit interconversion, prokaryotes (M00140)
- Citrate cycle, first carbon oxidation, oxaloacetate => 2-oxoglutarate (M00010)
- Glycolysis, core module involving three-carbon compounds (M00002)
- Pentose phosphate pathway (Pentose phosphate cycle) (M00004)
- PRPP biosynthesis, ribose-5P => PRPP (M00005)
- Pentose phosphate pathway, oxidative phase, glucose-6P => ribulose-5P (M00006)
- Glycolysis (Embden-Meyerhof pathway), glucose => pyruvate (M00001)
- Glutathione biosynthesis, glutamate => glutathione (M00118)
- Pentose phosphate pathway, non-oxidative phase, fructose-6P => ribose-5P (M00007)
- Entner-Doudoroff pathway, glucose-6P => glyceraldehyde-3P + pyruvate (M00008)
- Proline biosynthesis, glutamate => proline (M00015)
- Lysine biosynthesis, succinyl-DAP pathway, aspartate => lysine (M00016)
- Methionine biosynthesis, aspartate => homoserine => methionine (M00017)
- Threonine biosynthesis, aspartate => homoserine => threonine (M00018)
- Coenzyme A biosynthesis, pantothenate => CoA (M00120)
- Heme biosynthesis, plants and bacteria, glutamate => heme (M00121)
- UDP-Glc biosynthesis, Glc => UDP-Glc (M00549)
- Ascorbate degradation, ascorbate => D-xylulose-5P (M00550)
- Isoleucine biosynthesis, threonine => 2-oxobutanoate => isoleucine (M00570)
- Galacturonate degradation, bacteria, galacturonate => pyruvate + glyceraldehyde-3P (M00631)
- F-type ATPase, prokaryotes and chloroplasts (M00157)
- Phosphate acetyltransferase-acetate kinase pathway, acetyl-CoA => acetate (M00579)
- Leucine biosynthesis, 2-oxoisovalerate => 2-oxoisocaproate (M00432)
- Fatty acid biosynthesis, initiation (M00082)
- Fatty acid biosynthesis, elongation (M00083)
- Pyruvate oxidation, pyruvate => acetyl-CoA (M00307)
- Phosphatidylethanolamine (PE) biosynthesis, PA => PS => PE (M00093)
- Arginine biosynthesis, ornithine => arginine (M00844)
- Siroheme biosynthesis, glutamyl-tRNA => siroheme (M00846)
- dTDP-L-Rha biosynthesis, Glc-1P => dTDP-L-Rha (M00793)
- Lipoic acid biosynthesis, plants and bacteria, octanoyl-ACP => dihydrolipoyl-E2/H (M00881)
- Molybdenum cofactor biosynthesis, GTP => molybdenum cofactor (M00880)
- Pyrimidine deoxyribonucleotide biosynthesis, UDP => dTTP (M00938)
- UDP-GlcNAc biosynthesis, prokaryotes, Fru-6P => UDP-GlcNAc (M00909)
- Pyridoxal phosphate biosynthesis, R5P + glyceraldehyde-3P + glutamine => pyridoxal-P (M00916)
- Thiamine salvage pathway, HMP/HET => TMP (M00899)
- UDP-MurNAc biosynthesis, Fru-6P => UDP-MurNAc (M00995)
- PreQ1 biosynthesis, GTP => 7-Aminomethyl-7-deazaguanine (M00988)
